A KEGG organism pathway
Organism: Hydrogenophaga sp. SL48 (Prokaryotes > Bacteria > Betaproteobacteria > Hydrogenophaga)
Derived from the reference map by orthology, which does not show that the pathway is active here.
Only part of this genome's gene assignments is listed here.

Reaction sequence 1 (genes listed for only part of it):
1) D-Fructose 6-phosphate <=> D-Glucosamine 6-phosphate. L-Glutamine + D-Fructose 6-phosphate <=> L-Glutamate + D-Glucosamine 6-phosphate (R00768, EC 2.6.1.16). Catalysed by glutamine---fructose-6-phosphate transaminase (isomerizing): glmS (IM738_25695).
2) D-Glucosamine 6-phosphate <=> alpha-D-Glucosamine 1-phosphate. Reaction R02060.
3) alpha-D-Glucosamine 1-phosphate <=> N-Acetyl-alpha-D-glucosamine 1-phosphate. Acetyl-CoA + alpha-D-Glucosamine 1-phosphate <=> CoA + N-Acetyl-alpha-D-glucosamine 1-phosphate (R05332, EC 2.3.1.157). Catalysed by bifunctional UDP-N-acetylglucosamine pyrophosphorylase / glucosamine-1-phosphate N-acetyltransferase: glmU (IM738_25680).
4) N-Acetyl-alpha-D-glucosamine 1-phosphate <=> UDP-N-acetyl-alpha-D-glucosamine. UTP + N-Acetyl-alpha-D-glucosamine 1-phosphate <=> Diphosphate + UDP-N-acetyl-alpha-D-glucosamine (R00416, EC 2.7.7.23). Catalysed by bifunctional UDP-N-acetylglucosamine pyrophosphorylase / glucosamine-1-phosphate N-acetyltransferase: glmU.
5) UDP-N-acetyl-alpha-D-glucosamine <=> UDP-N-acetyl-3-(1-carboxyvinyl)-D-glucosamine. Phosphoenolpyruvate + UDP-N-acetyl-alpha-D-glucosamine <=> UDP-N-acetyl-3-(1-carboxyvinyl)-D-glucosamine + Orthophosphate (R00660, EC 2.5.1.7). Catalysed by UDP-N-acetylglucosamine 1-carboxyvinyltransferase: murA (IM738_01485).
6) UDP-N-acetyl-3-(1-carboxyvinyl)-D-glucosamine <=> UDP-N-acetylmuramate. Reaction R03191 or R03192.

Reaction sequence 2 (genes listed for only part of it):
1) Oxaloacetate + Acetyl-CoA <=> Citrate. Reaction R00351.
2) Citrate <=> Isocitrate. Citrate <=> cis-Aconitate + H2O (R01325, EC 4.2.1.3). Catalysed by aconitate hydratase 2 / 2-methylisocitrate dehydratase: acnB (IM738_02630). Then: Isocitrate <=> cis-Aconitate + H2O (R01900, EC 4.2.1.3). Catalysed by aconitate hydratase 2 / 2-methylisocitrate dehydratase: acnB. Alternatively: Citrate <=> Isocitrate (R01324, EC 4.2.1.3). Catalysed by aconitate hydratase 2 / 2-methylisocitrate dehydratase: acnB.
3) Isocitrate <=> 2-Oxoglutarate. Reaction R01899 then R00268 or R00267 or R00709.

Reaction sequence 3 (genes listed for only part of it):
1) Nitrate <=> Nitrite. Reaction R00791 or R00794 or R00796 or R00798.
2) Nitrite <=> Ammonia. Ammonia + 3 NAD+ + 2 H2O <=> Nitrite + 3 NADH + 3 H+ (R00787, EC 1.7.1.4). Catalysed by nitrite reductase [NAD(P)H] large subunit: IM738_13800. Alternatively: Ammonia + 3 NADP+ + 2 H2O <=> Nitrite + 3 NADPH + 3 H+ (R00789, EC 1.7.1.4). Catalysed by nitrite reductase [NAD(P)H] large subunit: IM738_13800.

Reaction sequence 4 (genes listed for only part of it):
1) Glycine + Lipoylprotein <=> [Protein]-S8-aminomethyldihydrolipoyllysine + CO2. Reaction R03425.
2) [Protein]-S8-aminomethyldihydrolipoyllysine + Tetrahydrofolate <=> Dihydrolipoylprotein + 5,10-Methylenetetrahydrofolate + Ammonia (R04125, EC 2.1.2.10). Catalysed by glycine cleavage system T protein (aminomethyltransferase): gcvT (IM738_05305).
3) Dihydrolipoylprotein <=> Lipoylprotein. Dihydrolipoylprotein + NAD+ <=> Lipoylprotein + NADH + H+ (R03815, EC 1.8.1.4). Catalysed by dihydrolipoyl dehydrogenase: lpdA (IM738_09485), lpdA (IM738_09610).
4) From the substrate of step 2: Glycine + Tetrahydrofolate <=> Ammonia + 5,10-Methylenetetrahydrofolate. Glycine + Tetrahydrofolate + NAD+ <=> 5,10-Methylenetetrahydrofolate + Ammonia + CO2 + NADH + H+ (R01221, EC 1.4.1.27). Catalysed by dihydrolipoyl dehydrogenase: lpdA; glycine cleavage system T protein (aminomethyltransferase): gcvT.

Further reactions:
* Acetyl-[acyl-carrier protein] + Malonyl-[acyl-carrier protein] <=> Acetoacetyl-[acp]. Acetyl-[acyl-carrier protein] + Malonyl-[acyl-carrier protein] <=> Acetoacetyl-[acp] + CO2 + Acyl-carrier protein (R04355, EC 2.3.1.179). Catalysed by 3-oxoacyl-[acyl-carrier-protein] synthase II: fabF (IM738_02450).
* But-2-enoyl-[acyl-carrier protein] <=> Butyryl-[acp]. Butyryl-[acp] + NAD+ <=> But-2-enoyl-[acyl-carrier protein] + NADH + H+ (R04429, EC 1.3.1.9). Catalysed by enoyl-[acyl-carrier protein] reductase I: fabI (IM738_08165).
* But-2-enoyl-[acyl-carrier protein] <=> Butyryl-[acp]. Butyryl-[acp] + NADP+ <=> But-2-enoyl-[acyl-carrier protein] + NADPH + H+ (R04430, EC 1.3.1.10). Catalysed by enoyl-[acyl-carrier protein] reductase I: fabI.
* Butyryl-[acp] + Malonyl-[acyl-carrier protein] <=> 3-Oxohexanoyl-[acp]. Butyryl-[acp] + Malonyl-[acyl-carrier protein] <=> 3-Oxohexanoyl-[acp] + CO2 + Acyl-carrier protein (R04952, EC 2.3.1.179). Catalysed by 3-oxoacyl-[acyl-carrier-protein] synthase II: fabF.
* trans-Hex-2-enoyl-[acp] <=> Hexanoyl-[acp]. Hexanoyl-[acp] + NAD+ <=> trans-Hex-2-enoyl-[acp] + NADH + H+ (R04955, EC 1.3.1.9). Catalysed by enoyl-[acyl-carrier protein] reductase I: fabI.
* trans-Hex-2-enoyl-[acp] <=> Hexanoyl-[acp]. Hexanoyl-[acp] + NADP+ <=> trans-Hex-2-enoyl-[acp] + NADPH + H+ (R04956, EC 1.3.1.10). Catalysed by enoyl-[acyl-carrier protein] reductase I: fabI.
* Hexanoyl-[acp] + Malonyl-[acyl-carrier protein] <=> 3-Oxooctanoyl-[acp]. Hexanoyl-[acp] + Malonyl-[acyl-carrier protein] <=> 3-Oxooctanoyl-[acp] + CO2 + Acyl-carrier protein (R04957, EC 2.3.1.179). Catalysed by 3-oxoacyl-[acyl-carrier-protein] synthase II: fabF.
* trans-Oct-2-enoyl-[acp] <=> Octanoyl-[acp]. Octanoyl-[acp] + NAD+ <=> trans-Oct-2-enoyl-[acp] + NADH + H+ (R04958, EC 1.3.1.9). Catalysed by enoyl-[acyl-carrier protein] reductase I: fabI.
* trans-Oct-2-enoyl-[acp] <=> Octanoyl-[acp]. Octanoyl-[acp] + NADP+ <=> trans-Oct-2-enoyl-[acp] + NADPH + H+ (R04959, EC 1.3.1.10). Catalysed by enoyl-[acyl-carrier protein] reductase I: fabI.
* Octanoyl-[acp] + Malonyl-[acyl-carrier protein] <=> 3-Oxodecanoyl-[acp]. Octanoyl-[acp] + Malonyl-[acyl-carrier protein] <=> 3-Oxodecanoyl-[acp] + CO2 + Acyl-carrier protein (R04960, EC 2.3.1.179). Catalysed by 3-oxoacyl-[acyl-carrier-protein] synthase II: fabF.
* trans-Dec-2-enoyl-[acp] <=> Decanoyl-[acp]. Decanoyl-[acp] + NAD+ <=> trans-Dec-2-enoyl-[acp] + NADH + H+ (R04961, EC 1.3.1.9). Catalysed by enoyl-[acyl-carrier protein] reductase I: fabI.
* trans-Dec-2-enoyl-[acp] <=> Decanoyl-[acp]. Decanoyl-[acp] + NADP+ <=> trans-Dec-2-enoyl-[acp] + NADPH + H+ (R04962, EC 1.3.1.10). Catalysed by enoyl-[acyl-carrier protein] reductase I: fabI.
* Decanoyl-[acp] + Malonyl-[acyl-carrier protein] <=> 3-Oxododecanoyl-[acp]. Decanoyl-[acp] + Malonyl-[acyl-carrier protein] <=> 3-Oxododecanoyl-[acp] + CO2 + Acyl-carrier protein (R04963, EC 2.3.1.179). Catalysed by 3-oxoacyl-[acyl-carrier-protein] synthase II: fabF.
* trans-Dodec-2-enoyl-[acp] <=> Dodecanoyl-[acyl-carrier protein]. Dodecanoyl-[acyl-carrier protein] + NAD+ <=> trans-Dodec-2-enoyl-[acp] + NADH + H+ (R04724, EC 1.3.1.9). Catalysed by enoyl-[acyl-carrier protein] reductase I: fabI.
* trans-Dodec-2-enoyl-[acp] <=> Dodecanoyl-[acyl-carrier protein]. Dodecanoyl-[acyl-carrier protein] + NADP+ <=> trans-Dodec-2-enoyl-[acp] + NADPH + H+ (R04725, EC 1.3.1.10). Catalysed by enoyl-[acyl-carrier protein] reductase I: fabI.
* Dodecanoyl-[acyl-carrier protein] + Malonyl-[acyl-carrier protein] <=> 3-Oxotetradecanoyl-[acp]. Dodecanoyl-[acyl-carrier protein] + Malonyl-[acyl-carrier protein] <=> 3-Oxotetradecanoyl-[acp] + CO2 + Acyl-carrier protein (R04726, EC 2.3.1.179). Catalysed by 3-oxoacyl-[acyl-carrier-protein] synthase II: fabF.
* trans-Tetradec-2-enoyl-[acp] <=> Tetradecanoyl-[acp]. Tetradecanoyl-[acp] + NAD+ <=> trans-Tetradec-2-enoyl-[acp] + NADH + H+ (R04966, EC 1.3.1.9). Catalysed by enoyl-[acyl-carrier protein] reductase I: fabI.
* trans-Tetradec-2-enoyl-[acp] <=> Tetradecanoyl-[acp]. Tetradecanoyl-[acp] + NADP+ <=> trans-Tetradec-2-enoyl-[acp] + NADPH + H+ (R04967, EC 1.3.1.10). Catalysed by enoyl-[acyl-carrier protein] reductase I: fabI.
* Tetradecanoyl-[acp] + Malonyl-[acyl-carrier protein] <=> 3-Oxohexadecanoyl-[acp]. Tetradecanoyl-[acp] + Malonyl-[acyl-carrier protein] <=> 3-Oxohexadecanoyl-[acp] + CO2 + Acyl-carrier protein (R04968, EC 2.3.1.179). Catalysed by 3-oxoacyl-[acyl-carrier-protein] synthase II: fabF.
* trans-Hexadec-2-enoyl-[acp] <=> Hexadecanoyl-[acp]. Hexadecanoyl-[acp] + NAD+ <=> trans-Hexadec-2-enoyl-[acp] + NADH + H+ (R04969, EC 1.3.1.9). Catalysed by enoyl-[acyl-carrier protein] reductase I: fabI.
* trans-Hexadec-2-enoyl-[acp] <=> Hexadecanoyl-[acp]. Hexadecanoyl-[acp] + NADP+ <=> trans-Hexadec-2-enoyl-[acp] + NADPH + H+ (R04970, EC 1.3.1.10). Catalysed by enoyl-[acyl-carrier protein] reductase I: fabI.
* 3-Oxopalmitoyl-CoA <=> Tetradecanoyl-CoA + Acetyl-CoA. Tetradecanoyl-CoA + Acetyl-CoA <=> CoA + 3-Oxopalmitoyl-CoA (R03991, EC 2.3.1.16). Catalysed by acetyl-CoA acyltransferase: IM738_18465.
* 3-Oxotetradecanoyl-CoA <=> Lauroyl-CoA + Acetyl-CoA. Lauroyl-CoA + Acetyl-CoA <=> CoA + 3-Oxotetradecanoyl-CoA (R03858, EC 2.3.1.16). Catalysed by acetyl-CoA acyltransferase: IM738_18465.
* 3-Oxododecanoyl-CoA <=> Decanoyl-CoA + Acetyl-CoA. Decanoyl-CoA + Acetyl-CoA <=> CoA + 3-Oxododecanoyl-CoA (R04742, EC 2.3.1.16). Catalysed by acetyl-CoA acyltransferase: IM738_18465.
* 3-Oxodecanoyl-CoA <=> Octanoyl-CoA + Acetyl-CoA. Octanoyl-CoA + Acetyl-CoA <=> CoA + 3-Oxodecanoyl-CoA (R03778, EC 2.3.1.16). Catalysed by acetyl-CoA acyltransferase: IM738_18465.
* 3-Oxooctanoyl-CoA <=> Hexanoyl-CoA + Acetyl-CoA. Hexanoyl-CoA + Acetyl-CoA <=> CoA + 3-Oxooctanoyl-CoA (R04747, EC 2.3.1.16). Catalysed by acetyl-CoA acyltransferase: IM738_18465.
* 3-Oxohexanoyl-CoA <=> Butanoyl-CoA + Acetyl-CoA. Acetyl-CoA + Butanoyl-CoA <=> CoA + 3-Oxohexanoyl-CoA (R01177, EC 2.3.1.16). Catalysed by acetyl-CoA acyltransferase: IM738_18465.
* Acetoacetyl-CoA <=> Acetyl-CoA. 2 Acetyl-CoA <=> CoA + Acetoacetyl-CoA (R00238, EC 2.3.1.16). Catalysed by acetyl-CoA acyltransferase: IM738_18465.
* Acetyl-CoA <=> Malonyl-CoA. ATP + Acetyl-CoA + HCO3- <=> ADP + Orthophosphate + Malonyl-CoA (R00742, EC 6.4.1.2). Catalysed by acetyl-CoA carboxylase, biotin carboxylase subunit: accC (IM738_17730).
* (R)-Methylmalonyl-CoA <=> Succinyl-CoA (R00833, EC 5.4.99.2). Catalysed by methylmalonyl-CoA mutase: scpA (IM738_06515).
* Fumarate <=> (S)-Malate. (S)-Malate <=> Fumarate + H2O (R01082, EC 4.2.1.2). Catalysed by fumarate hydratase, class II: fumC (IM738_06145).
* 3-Oxo-OPC8-CoA <=> OPC6-CoA. OPC6-CoA + Acetyl-CoA <=> CoA + 3-Oxo-OPC8-CoA (R07891, EC 2.3.1.16). Catalysed by acetyl-CoA acyltransferase: IM738_18465.
* 3-Oxo-OPC6-CoA <=> OPC4-CoA. OPC4-CoA + Acetyl-CoA <=> CoA + 3-Oxo-OPC6-CoA (R07895, EC 2.3.1.16). Catalysed by acetyl-CoA acyltransferase: IM738_18465.
* 3-Oxo-OPC4-CoA <=> (+)-7-Isojasmonic acid CoA. (+)-7-Isojasmonic acid CoA + Acetyl-CoA <=> CoA + 3-Oxo-OPC4-CoA (R07899, EC 2.3.1.16). Catalysed by acetyl-CoA acyltransferase: IM738_18465.
* Succinate <=> Succinyl-CoA. ATP + Succinate + CoA <=> ADP + Orthophosphate + Succinyl-CoA (R00405, EC 6.2.1.5). Catalysed by succinyl-CoA synthetase beta subunit: sucC (IM738_20275).
* 2-Oxoglutarate <=> L-Glutamate. L-Glutamate + NADP+ + H2O <=> 2-Oxoglutarate + Ammonia + NADPH + H+ (R00248, EC 1.4.1.4). Catalysed by glutamate dehydrogenase (NADP+): gdhA (IM738_11835).
* 3-Phospho-D-glyceroyl phosphate <=> D-Glyceraldehyde 3-phosphate. D-Glyceraldehyde 3-phosphate + Orthophosphate + NAD+ <=> 3-Phospho-D-glyceroyl phosphate + NADH + H+ (R01061, EC 1.2.1.12). Catalysed by glyceraldehyde 3-phosphate dehydrogenase (phosphorylating): gap (IM738_15215), gap (IM738_20590).
* Cobalt-sirohydrochlorin <=> Cobalt-factor III. Cobalt-sirohydrochlorin + S-Adenosyl-L-methionine <=> Cobalt-factor III + S-Adenosyl-L-homocysteine (R05808, EC 2.1.1.151). Catalysed by precorrin-2/cobalt-factor-2 C20-methyltransferase: cobI (IM738_10070).
* Cobalt-precorrin 4 <=> Cobalt-precorrin 5A. Cobalt-precorrin 4 + S-Adenosyl-L-methionine <=> Cobalt-precorrin 5A + S-Adenosyl-L-homocysteine (R05810, EC 2.1.1.271). Catalysed by precorrin-4/cobalt-precorrin-4 C11-methyltransferase: cobM (IM738_10045).
* 5'-Phosphoribosyl-N-formylglycinamide <=> 2-(Formamido)-N1-(5'-phosphoribosyl)acetamidine. ATP + 5'-Phosphoribosyl-N-formylglycinamide + L-Glutamine + H2O <=> ADP + Orthophosphate + 2-(Formamido)-N1-(5'-phosphoribosyl)acetamidine + L-Glutamate (R04463, EC 6.3.5.3). Catalysed by phosphoribosylformylglycinamidine synthase: purL (IM738_08565).
* 2-(Formamido)-N1-(5'-phosphoribosyl)acetamidine <=> Aminoimidazole ribotide. ATP + 2-(Formamido)-N1-(5'-phosphoribosyl)acetamidine <=> ADP + Orthophosphate + Aminoimidazole ribotide (R04208, EC 6.3.3.1). Catalysed by phosphoribosylformylglycinamidine cyclo-ligase: purM (IM738_02875).
* 1-(5'-Phosphoribosyl)-5-amino-4-imidazolecarboxamide <=> 1-(5'-Phosphoribosyl)-5-formamido-4-imidazolecarboxamide. 10-Formyltetrahydrofolate + 1-(5'-Phosphoribosyl)-5-amino-4-imidazolecarboxamide <=> Tetrahydrofolate + 1-(5'-Phosphoribosyl)-5-formamido-4-imidazolecarboxamide (R04560, EC 2.1.2.3). Catalysed by phosphoribosylaminoimidazolecarboxamide formyltransferase / IMP cyclohydrolase: purH (IM738_17445).
* 1-(5'-Phosphoribosyl)-5-formamido-4-imidazolecarboxamide <=> IMP. IMP + H2O <=> 1-(5'-Phosphoribosyl)-5-formamido-4-imidazolecarboxamide (R01127, EC 3.5.4.10). Catalysed by phosphoribosylaminoimidazolecarboxamide formyltransferase / IMP cyclohydrolase: purH.
* Pyruvate <=> (S)-2-Acetolactate. (S)-2-Acetolactate + CO2 <=> 2 Pyruvate (R00226, EC 2.2.1.6). Catalysed by acetolactate synthase I/III small subunit: ilvN (IM738_07170).
* 2-Oxobutanoate <=> (S)-2-Aceto-2-hydroxybutanoate. Pyruvate + 2-Oxobutanoate <=> (S)-2-Aceto-2-hydroxybutanoate + CO2 (R08648, EC 2.2.1.6). Catalysed by acetolactate synthase I/III small subunit: ilvN.
* 3-Phospho-D-glycerate <=> 2-Phospho-D-glycerate. 2-Phospho-D-glycerate <=> 3-Phospho-D-glycerate (R01518, EC 5.4.2.11). Catalysed by 2,3-bisphosphoglycerate-dependent phosphoglycerate mutase: gpmA (IM738_16945).
* Precorrin 2 <=> Precorrin 3A. S-Adenosyl-L-methionine + Precorrin 2 <=> S-Adenosyl-L-homocysteine + Precorrin 3A + H+ (R03948, EC 2.1.1.130). Catalysed by precorrin-2/cobalt-factor-2 C20-methyltransferase: cobI.
* Precorrin 4 <=> Precorrin 5. S-Adenosyl-L-methionine + Precorrin 4 <=> S-Adenosyl-L-homocysteine + Precorrin 5 (R05181, EC 2.1.1.133). Catalysed by precorrin-4/cobalt-precorrin-4 C11-methyltransferase: cobM.
* L-Histidinol <=> L-Histidinal. L-Histidinol + NAD+ <=> L-Histidinal + NADH + H+ (R03012, EC 1.1.1.23). Catalysed by histidinol dehydrogenase: hisD (IM738_01495).
* L-Histidinal <=> L-Histidine. L-Histidinal + H2O + NAD+ <=> L-Histidine + NADH + H+ (R01163, EC 1.1.1.23). Catalysed by histidinol dehydrogenase: hisD.
* UDP-2,3-bis(3-hydroxytetradecanoyl)glucosamine + Lipid X <=> Lipid A disaccharide. UDP-2,3-bis(3-hydroxytetradecanoyl)glucosamine + Lipid X <=> UDP + Lipid A disaccharide (R04606, EC 2.4.1.182). Catalysed by lipid-A-disaccharide synthase: lpxB (IM738_09685).
* 5-Aminolevulinate <=> Porphobilinogen. 2 5-Aminolevulinate <=> Porphobilinogen + 2 H2O (R00036, EC 4.2.1.24). Catalysed by porphobilinogen synthase: hemB (IM738_22875).
* Malonyl-[acp] methyl ester <=> 3-Ketoglutaryl-[acp] methyl ester. Malonyl-[acp] methyl ester + Malonyl-[acyl-carrier protein] <=> 3-Ketoglutaryl-[acp] methyl ester + CO2 + Acyl-carrier protein (R10115, EC 2.3.1.179). Catalysed by 3-oxoacyl-[acyl-carrier-protein] synthase II: fabF.
* Enoylglutaryl-[acp] methyl ester <=> Glutaryl-[acp] methyl ester. Enoylglutaryl-[acp] methyl ester + NADPH + H+ <=> Glutaryl-[acp] methyl ester + NADP+ (R10118, EC 1.3.1.10). Catalysed by enoyl-[acyl-carrier protein] reductase I: fabI.
* Glutaryl-[acp] methyl ester <=> 3-Ketopimeloyl-[acp] methyl ester. Glutaryl-[acp] methyl ester + Malonyl-[acyl-carrier protein] <=> 3-Ketopimeloyl-[acp] methyl ester + CO2 + Acyl-carrier protein (R10119, EC 2.3.1.179). Catalysed by 3-oxoacyl-[acyl-carrier-protein] synthase II: fabF.
* Enoylpimeloyl-[acp] methyl ester <=> Pimeloyl-[acyl-carrier protein] methyl ester. Enoylpimeloyl-[acp] methyl ester + NADPH + H+ <=> Pimeloyl-[acyl-carrier protein] methyl ester + NADP+ (R10122, EC 1.3.1.10). Catalysed by enoyl-[acyl-carrier protein] reductase I: fabI.
* GTP <=> 2,5-Diamino-6-(5-phospho-D-ribosylamino)pyrimidin-4(3H)-one. GTP + 4 H2O <=> Formate + 2,5-Diamino-6-(5-phospho-D-ribosylamino)pyrimidin-4(3H)-one + 2 Orthophosphate (R00425, EC 3.5.4.25). Catalysed by 3,4-dihydroxy 2-butanone 4-phosphate synthase / GTP cyclohydrolase II: ribB (IM738_18735).
* D-Ribulose 5-phosphate <=> L-3,4-Dihydroxybutan-2-one 4-phosphate. D-Ribulose 5-phosphate <=> L-3,4-Dihydroxybutan-2-one 4-phosphate + Formate (R07281, EC 4.1.99.12). Catalysed by 3,4-dihydroxy 2-butanone 4-phosphate synthase / GTP cyclohydrolase II: ribB.
* Thiamin monophosphate <=> Thiamin diphosphate. ATP + Thiamin monophosphate <=> ADP + Thiamin diphosphate (R00617, EC 2.7.4.16). Catalysed by thiamine-monophosphate kinase: thiL (IM738_24345).
* L-Aspartate <=> 4-Phospho-L-aspartate. ATP + L-Aspartate <=> ADP + 4-Phospho-L-aspartate (R00480, EC 2.7.2.4). Catalysed by aspartate kinase: IM738_05845.
* (2S,4S)-4-Hydroxy-2,3,4,5-tetrahydrodipicolinate <=> 2,3,4,5-Tetrahydrodipicolinate. 2,3,4,5-Tetrahydrodipicolinate + NAD+ + H2O <=> (2S,4S)-4-Hydroxy-2,3,4,5-tetrahydrodipicolinate + NADH + H+ (R04198, EC 1.17.1.8). Catalysed by 4-hydroxy-tetrahydrodipicolinate reductase: dapB (IM738_23935).
* (2S,4S)-4-Hydroxy-2,3,4,5-tetrahydrodipicolinate <=> 2,3,4,5-Tetrahydrodipicolinate. 2,3,4,5-Tetrahydrodipicolinate + NADP+ + H2O <=> (2S,4S)-4-Hydroxy-2,3,4,5-tetrahydrodipicolinate + NADPH + H+ (R04199, EC 1.17.1.8). Catalysed by 4-hydroxy-tetrahydrodipicolinate reductase: dapB.
* D-Xylulose <=> D-Xylulose 5-phosphate. ATP + D-Xylulose <=> ADP + D-Xylulose 5-phosphate (R01639, EC 2.7.1.17). Catalysed by xylulokinase: xylB (IM738_01255).
* 2,3,4,5-Tetrahydrodipicolinate <=> N-Succinyl-2-L-amino-6-oxoheptanedioate. Succinyl-CoA + 2,3,4,5-Tetrahydrodipicolinate + H2O <=> CoA + N-Succinyl-2-L-amino-6-oxoheptanedioate (R04365, EC 2.3.1.117). Catalysed by 2,3,4,5-tetrahydropyridine-2,6-dicarboxylate N-succinyltransferase: dapD (IM738_08670).
* 3-Oxoadipyl-CoA <=> Succinyl-CoA. Succinyl-CoA + Acetyl-CoA <=> CoA + 3-Oxoadipyl-CoA (R00829, EC 2.3.1.16). Catalysed by acetyl-CoA acyltransferase: IM738_18465.
* (Z)-But-2-ene-1,2,3-tricarboxylate <=> (2S,3R)-3-Hydroxybutane-1,2,3-tricarboxylate. (2S,3R)-3-Hydroxybutane-1,2,3-tricarboxylate <=> (Z)-But-2-ene-1,2,3-tricarboxylate + H2O (R04425, EC 4.2.1.99). Catalysed by aconitate hydratase 2 / 2-methylisocitrate dehydratase: acnB.
* (2S,3R)-3-Hydroxybutane-1,2,3-tricarboxylate <=> Succinate. (2S,3R)-3-Hydroxybutane-1,2,3-tricarboxylate <=> Pyruvate + Succinate (R00409, EC 4.1.3.30). Catalysed by isocitrate/methylisocitrate lyase: aceA (IM738_06315).
* Enzyme N6-(dihydrolipoyl)lysine <=> Enzyme N6-(lipoyl)lysine. Enzyme N6-(dihydrolipoyl)lysine + NAD+ <=> Enzyme N6-(lipoyl)lysine + NADH + H+ (R07618, EC 1.8.1.4). Catalysed by dihydrolipoyl dehydrogenase: lpdA.
* N-Acetyl-L-glutamate <=> N-Acetyl-L-glutamate 5-phosphate. ATP + N-Acetyl-L-glutamate <=> ADP + N-Acetyl-L-glutamate 5-phosphate (R02649, EC 2.7.2.8). Catalysed by acetylglutamate kinase: argB (IM738_18510).
* L-Citrulline + L-Aspartate <=> N-(L-Arginino)succinate. ATP + L-Citrulline + L-Aspartate <=> AMP + Diphosphate + N-(L-Arginino)succinate (R01954, EC 6.3.4.5). Catalysed by argininosuccinate synthase: argG (IM738_03060).
* Nitrogen <=> Ammonia. 16 ATP + Nitrogen + 8 Reduced ferredoxin + 8 H+ + 16 H2O <=> 16 Orthophosphate + 16 ADP + 8 Oxidized ferredoxin + 2 Ammonia + Hydrogen (R05185, EC 1.18.6.1). Catalysed by nitrogenase molybdenum-iron protein alpha chain: nifD (IM738_07820); nitrogenase iron protein NifH: nifH (IM738_07815).
* 7-Carboxy-7-carbaguanine <=> 7-Cyano-7-carbaguanine. 2 ATP + Ammonia + 7-Carboxy-7-carbaguanine <=> 2 AMP + 2 Diphosphate + 7-Cyano-7-carbaguanine (R09978, EC 6.3.4.20). Catalysed by 7-cyano-7-deazaguanine synthase: queC (IM738_00975).
* 2-Dehydro-3-deoxy-D-arabino-heptonate 7-phosphate <=> 3-Dehydroquinate. 2-Dehydro-3-deoxy-D-arabino-heptonate 7-phosphate <=> 3-Dehydroquinate + Orthophosphate (R03083, EC 4.2.3.4). Catalysed by 3-dehydroquinate synthase: aroB (IM738_01405).
* 2-Oxo-3-hydroxy-4-phosphobutanoate <=> O-Phospho-4-hydroxy-L-threonine. O-Phospho-4-hydroxy-L-threonine + 2-Oxoglutarate <=> 2-Oxo-3-hydroxy-4-phosphobutanoate + L-Glutamate (R05085, EC 2.6.1.52). Catalysed by phosphoserine aminotransferase: serC (IM738_04245).
* O-Phospho-4-hydroxy-L-threonine <=> 2-Amino-3-oxo-4-phosphonooxybutyrate. O-Phospho-4-hydroxy-L-threonine + NAD+ <=> 2-Amino-3-oxo-4-phosphonooxybutyrate + NADH + H+ (R05681, EC 1.1.1.262). Catalysed by 4-hydroxythreonine-4-phosphate dehydrogenase: pdxA (IM738_01580).
* 2-Amino-3-oxo-4-phosphonooxybutyrate <=> 3-Amino-2-oxopropyl phosphate. 2-Amino-3-oxo-4-phosphonooxybutyrate <=> 3-Amino-2-oxopropyl phosphate + CO2 (R07406, EC 1.1.1.262). Catalysed by 4-hydroxythreonine-4-phosphate dehydrogenase: pdxA.
* D-Galactonate <=> 2-Dehydro-3-deoxy-D-galactonate. D-Galactonate <=> 2-Dehydro-3-deoxy-D-galactonate + H2O (R03033, EC 4.2.1.6). Catalysed by galactonate dehydratase: dgoD (IM738_19450).
* L-Glutamine <=> Carbamoyl phosphate. 2 ATP + L-Glutamine + HCO3- + H2O <=> 2 ADP + Orthophosphate + L-Glutamate + Carbamoyl phosphate (R00575, EC 6.3.5.5). Catalysed by carbamoyl-phosphate synthase large subunit: carB (IM738_09660).
* Orotate + 5-Phospho-alpha-D-ribose 1-diphosphate <=> Orotidine 5'-phosphate. Orotidine 5'-phosphate + Diphosphate <=> Orotate + 5-Phospho-alpha-D-ribose 1-diphosphate (R01870, EC 2.4.2.10). Catalysed by orotate phosphoribosyltransferase: pyrE (IM738_22545).
* Isocitrate <=> Glyoxylate. Isocitrate <=> Succinate + Glyoxylate (R00479, EC 4.1.3.1). Catalysed by isocitrate/methylisocitrate lyase: aceA.
* 4-Maleylacetoacetate <=> 4-Fumarylacetoacetate (R03181, EC 5.2.1.2). Catalysed by maleylacetoacetate isomerase: maiA (IM738_06455).
* GDP-mannose <=> GDP-4-dehydro-6-deoxy-D-mannose. GDP-mannose <=> GDP-4-dehydro-6-deoxy-D-mannose + H2O (R00888, EC 4.2.1.47). Catalysed by GDPmannose 4,6-dehydratase: gmd (IM738_03560).
* Xanthosine 5'-phosphate <=> GMP. ATP + Xanthosine 5'-phosphate + Ammonia <=> AMP + Diphosphate + GMP (R01230, EC 6.3.5.2). Catalysed by GMP synthase (glutamine-hydrolysing): guaA (IM738_08265).
* Xanthosine 5'-phosphate <=> GMP. ATP + Xanthosine 5'-phosphate + L-Glutamine + H2O <=> AMP + Diphosphate + GMP + L-Glutamate (R01231, EC 6.3.5.2). Catalysed by GMP synthase (glutamine-hydrolysing): guaA.
* Sulfate <=> Adenylyl sulfate. ATP + Sulfate <=> Diphosphate + Adenylyl sulfate (R00529, EC 2.7.7.4). Catalysed by sulfate adenylyltransferase subunit 2: cysD (IM738_07230).
* (R)-2-Methylmalate <=> 2-Methylmaleate. (R)-2-Methylmalate <=> 2-Methylmaleate + H2O (R03896, EC 4.2.1.35). Catalysed by 3-isopropylmalate/(R)-2-methylmalate dehydratase small subunit: leuD (IM738_02570).
* 2-Methylmaleate <=> D-erythro-3-Methylmalate. 2-Methylmaleate + H2O <=> D-erythro-3-Methylmalate (R03898, EC 4.2.1.35). Catalysed by 3-isopropylmalate/(R)-2-methylmalate dehydratase small subunit: leuD.
* UDP-alpha-D-galactose <=> UDP-glucose. UDP-glucose <=> UDP-alpha-D-galactose (R00291, EC 5.1.3.2). Catalysed by UDP-glucose 4-epimerase: galE (IM738_08970), galE (IM738_20160).
* 3-(Methylthio)propanoate <=> 3-(Methylthio)propanoyl-CoA. ATP + 3-(Methylthio)propanoate + CoA <=> AMP + Diphosphate + 3-(Methylthio)propanoyl-CoA (R10820, EC 6.2.1.44). Catalysed by 3-(methylthio)propionyl---CoA ligase: IM738_12670.
* 3-Phosphonooxypyruvate <=> O-Phospho-L-serine. O-Phospho-L-serine + 2-Oxoglutarate <=> 3-Phosphonooxypyruvate + L-Glutamate (R04173, EC 2.6.1.52). Catalysed by phosphoserine aminotransferase: serC.
* 4-Aminobutanoate <=> Succinate semialdehyde. 4-Aminobutanoate + 2-Oxoglutarate <=> Succinate semialdehyde + L-Glutamate (R01648, EC 2.6.1.19). Catalysed by 4-aminobutyrate aminotransferase: gabT (IM738_21575).
* alpha-Isopropylmalate <=> 2-Isopropylmaleate + H2O (R03968, EC 4.2.1.33). Catalysed by 3-isopropylmalate/(R)-2-methylmalate dehydratase small subunit: leuD.
* (2R,3S)-3-Isopropylmalate <=> 2-Isopropylmaleate + H2O (R04001, EC 4.2.1.33). Catalysed by 3-isopropylmalate/(R)-2-methylmalate dehydratase small subunit: leuD.
* Starch <=> D-Glucose 1-phosphate. Starch + Orthophosphate <=> Amylose + D-Glucose 1-phosphate (R02111, EC 2.4.1.1). Catalysed by 4-alpha-glucanotransferase: malQ (IM738_25330).
* Ubiquinone + NADH + H+ => Ubiquinol + NAD+. Ubiquinone + NADH + H+ + 4 H+ <=> Ubiquinol + NAD+ + 4 H+ (R11945, EC 7.1.1.2). Catalysed by NADH-quinone oxidoreductase subunit F: nuoF (IM738_13470); NADH-quinone oxidoreductase subunit H: nuoH (IM738_13460); NADH-quinone oxidoreductase subunit I: nuoI (IM738_13455); NADH-quinone oxidoreductase subunit L: nuoL (IM738_13440).
* 2-Oxoadipate <=> Glutaryl-CoA. 2-Oxoadipate + CoA + NAD+ <=> Glutaryl-CoA + CO2 + NADH + H+ (R01933, EC 1.2.1.-). Catalysed by dihydrolipoyl dehydrogenase: lpdA.
* Malonyl-[acyl-carrier protein] + Hexadecanoyl-[acp] <=> 3-Oxostearoyl-[acp]. Hexadecanoyl-[acp] + Malonyl-[acyl-carrier protein] <=> 3-Oxostearoyl-[acp] + Acyl-carrier protein + CO2 (R07762, EC 2.3.1.179). Catalysed by 3-oxoacyl-[acyl-carrier-protein] synthase II: fabF.
* (2E)-Octadecenoyl-[acp] <=> Octadecanoyl-[acyl-carrier protein]. (2E)-Octadecenoyl-[acp] + NADH + H+ <=> Octadecanoyl-[acyl-carrier protein] + NAD+ (R07765, EC 1.3.1.9). Catalysed by enoyl-[acyl-carrier protein] reductase I: fabI.
* 3-Oxopropanoate <=> beta-Alanine. beta-Alanine + 2-Oxoglutarate <=> 3-Oxopropanoate + L-Glutamate (R00908, EC 2.6.1.19). Catalysed by 4-aminobutyrate aminotransferase: gabT.
* Propanoyl-CoA <=> 2-Methylacetoacetyl-CoA. Propanoyl-CoA + Acetyl-CoA <=> CoA + 2-Methylacetoacetyl-CoA (R00927, EC 2.3.1.16). Catalysed by acetyl-CoA acyltransferase: IM738_18465.
* L-Glutamate <=> L-Glutamine. L-Glutamine + H2O <=> L-Glutamate + Ammonia (R00256, EC 6.3.5.5). Catalysed by carbamoyl-phosphate synthase large subunit: carB.
* Acetaldehyde <=> Acetate. Acetaldehyde + NADP+ + H2O <=> Acetate + NADPH + H+ (R00711, EC 1.2.1.-). Catalysed by aldehyde dehydrogenase: IM738_03860.
* Methylphosphonate <=> alpha-D-Ribose 1-methylphosphonate 5-triphosphate. ATP + Methylphosphonate <=> alpha-D-Ribose 1-methylphosphonate 5-triphosphate + Adenine (R10185, EC 2.7.8.37). Catalysed by alpha-D-ribose 1-methylphosphonate 5-triphosphate synthase subunit PhnH: phnH (IM738_11525); alpha-D-ribose 1-methylphosphonate 5-triphosphate synthase subunit PhnG: phnG (IM738_11530).
* Pyruvate <=> Acetyl-CoA. Pyruvate + CoA + NAD+ <=> Acetyl-CoA + CO2 + NADH + H+ (R00209, EC 1.2.1.104). Catalysed by pyruvate dehydrogenase E1 component: aceE (IM738_09620); dihydrolipoyl dehydrogenase: lpdA.
* 2-Oxoglutarate <=> Succinyl-CoA. 2-Oxoglutarate + CoA + NAD+ <=> Succinyl-CoA + CO2 + NADH + H+ (R08549, EC 1.2.1.105). Catalysed by dihydrolipoyl dehydrogenase: lpdA.
* (S)-3-Hydroxyisobutyrate <=> (S)-Methylmalonate semialdehyde. (S)-3-Hydroxyisobutyrate + NAD+ <=> (S)-Methylmalonate semialdehyde + NADH + H+ (R05066, EC 1.1.1.31). Catalysed by 3-hydroxyisobutyrate dehydrogenase: mmsB (IM738_10775).
* Itaconate <=> Itaconyl-CoA. ATP + Itaconate + CoA <=> ADP + Orthophosphate + Itaconyl-CoA (R02404, EC 6.2.1.5). Catalysed by succinyl-CoA synthetase beta subunit: sucC.
* 2-Deoxy-5-keto-D-gluconic acid 6-phosphate <=> 2-Deoxy-5-keto-D-gluconic acid. 2-Deoxy-5-keto-D-gluconic acid + ATP <=> 2-Deoxy-5-keto-D-gluconic acid 6-phosphate + ADP (R05661, EC 2.7.1.92). Catalysed by 5-dehydro-2-deoxygluconokinase: iolC (IM738_19290).
* Tetrahydrofolate <=> 10-Formyltetrahydrofolate. 10-Formyltetrahydrofolate + H2O <=> Formate + Tetrahydrofolate (R00944, EC 3.5.1.10). Catalysed by formyltetrahydrofolate deformylase: purU (IM738_23505).
* AMP <=> Adenine. AMP + Diphosphate <=> Adenine + 5-Phospho-alpha-D-ribose 1-diphosphate (R00190, EC 2.4.2.7). Catalysed by adenine phosphoribosyltransferase: IM738_20770.
* 1-(5'-Phosphoribosyl)-5-amino-4-imidazolecarboxamide <=> 5-Amino-4-imidazolecarboxyamide. 1-(5'-Phosphoribosyl)-5-amino-4-imidazolecarboxamide + Diphosphate <=> 5-Amino-4-imidazolecarboxyamide + 5-Phospho-alpha-D-ribose 1-diphosphate (R04378, EC 2.4.2.7). Catalysed by adenine phosphoribosyltransferase: IM738_20770.
* CTP <=> CMP. CTP + H2O <=> CMP + Diphosphate (R00515, EC 3.6.1.-). Catalysed by nucleoside triphosphate pyrophosphatase: maf (IM738_08750).
* Cadaverine <=> 5-Aminopentanal. Cadaverine + H2O + Oxygen <=> 5-Aminopentanal + Ammonia + Hydrogen peroxide (R06740, EC 1.4.3.21). Catalysed by primary-amine oxidase: tynA (IM738_21115).
* UMP <=> UTP. UTP + H2O <=> UMP + Diphosphate (R00662, EC 3.6.1.-). Catalysed by nucleoside triphosphate pyrophosphatase: maf.
* Links Ubiquinol and Ubiquinone. 2 Ubiquinol + Oxygen + 8 H+ <=> 2 Ubiquinone + 2 H2O + 8 H+ (R11335, EC 7.1.1.3). Catalysed by cytochrome o ubiquinol oxidase subunit I: cyoB (IM738_15135).
* L-Homocysteine <=> L-Methionine. S-Methyl-L-methionine + L-Homocysteine <=> 2 L-Methionine (R11063, EC 2.1.1.10). Catalysed by homocysteine S-methyltransferase: mmuM (IM738_13100).
* UDP-N-acetylmuramoyl-L-alanyl-D-glutamyl-6-carboxy-L-lysyl-D-alanyl-D-alanine <=> Undecaprenyl-diphospho-N-acetylmuramoyl-L-alanyl-D-glutamyl-meso-2,6-diaminopimeloyl-D-alanyl-D-alanine. UDP-N-acetylmuramoyl-L-alanyl-D-glutamyl-6-carboxy-L-lysyl-D-alanyl-D-alanine + di-trans,poly-cis-Undecaprenyl phosphate <=> UMP + Undecaprenyl-diphospho-N-acetylmuramoyl-L-alanyl-D-glutamyl-meso-2,6-diaminopimeloyl-D-alanyl-D-alanine (R05630, EC 2.7.8.13). Catalysed by phospho-N-acetylmuramoyl-pentapeptide-transferase: IM738_17885.
* 5-Dehydro-4-deoxy-D-glucarate <=> 2,5-Dioxopentanoate. 5-Dehydro-4-deoxy-D-glucarate <=> 2,5-Dioxopentanoate + H2O + CO2 (R02279, EC 4.2.1.41). Catalysed by 5-dehydro-4-deoxyglucarate dehydratase: kdgD (IM738_16755).
* NAD+ <=> NADP+. NADPH + NAD+ + H+ <=> NADP+ + NADH + H+ (R13176, EC 7.1.1.1). Catalysed by proton-translocating NAD(P)+ transhydrogenase subunit beta: pntB (IM738_23875).
* dTTP <=> dTMP. dTTP + H2O <=> dTMP + Diphosphate (R11323, EC 3.6.1.-). Catalysed by nucleoside triphosphate pyrophosphatase: maf.
* 3-Oxopimeloyl-CoA <=> Glutaryl-CoA. 3-Oxopimeloyl-CoA + CoA <=> Glutaryl-CoA + Acetyl-CoA (R05586, EC 2.3.1.16). Catalysed by acetyl-CoA acyltransferase: IM738_18465.
* Urea <=> HCO3-. Urea + 2 H2O <=> HCO3- + 2 Ammonia (R13420, EC 3.5.1.5). Catalysed by urease subunit alpha: ureC (IM738_16840); urease subunit gamma: IM738_16820.
* Maltose <=> D-Glucose. Amylose + n D-Glucose <=> n Maltose (R05196, EC 2.4.1.25). Catalysed by 4-alpha-glucanotransferase: malQ.
* O-Acetyl-L-serine <=> S-Sulfo-L-cysteine. O-Acetyl-L-serine + Thiosulfate <=> S-Sulfo-L-cysteine + Acetate (R03132, EC 2.5.1.144). Catalysed by S-sulfo-L-cysteine synthase (O-acetyl-L-serine-dependent): cysM (IM738_17110).
* Tyramine <=> 4-Hydroxyphenylacetaldehyde. Tyramine + H2O + Oxygen <=> 4-Hydroxyphenylacetaldehyde + Ammonia + Hydrogen peroxide (R02382, EC 1.4.3.21). Catalysed by primary-amine oxidase: tynA.
* 1,3-Diaminopropane <=> 3-Aminopropanal. 1,3-Diaminopropane + Oxygen + H2O <=> 3-Aminopropanal + Ammonia + Hydrogen peroxide (R03139, EC 1.4.3.21). Catalysed by primary-amine oxidase: tynA.
* Dopamine <=> 3,4-Dihydroxyphenylacetaldehyde. Dopamine + H2O + Oxygen <=> 3,4-Dihydroxyphenylacetaldehyde + Ammonia + Hydrogen peroxide (R04300, EC 1.4.3.21). Catalysed by primary-amine oxidase: tynA.
* N-Methylputrescine <=> 1-Methylpyrrolinium. N-Methylputrescine + Oxygen + H+ <=> 1-Methylpyrrolinium + Hydrogen peroxide + Ammonia (R04027, EC 1.4.3.21). Catalysed by primary-amine oxidase: tynA.
* Glutathione disulfide <=> Glutathione. 2 Glutathione + NADP+ <=> Glutathione disulfide + NADPH + H+ (R00115, EC 1.8.1.7). Catalysed by glutathione reductase (NADPH): gorA (IM738_18685).
* Acyl-[acyl-carrier protein] <=> trans-2,3-Dehydroacyl-[acyl-carrier protein]. Acyl-[acyl-carrier protein] + NADP+ <=> trans-2,3-Dehydroacyl-[acyl-carrier protein] + NADPH + H+ (R01404, EC 1.3.1.10). Catalysed by enoyl-[acyl-carrier protein] reductase I: fabI.
* UDPMurNAc(oyl-L-Ala-D-gamma-Glu-L-Lys-D-Ala-D-Ala) <=> MurAc(oyl-L-Ala-D-gamma-Glu-L-Lys-D-Ala-D-Ala)-diphospho-undecaprenol. UDPMurNAc(oyl-L-Ala-D-gamma-Glu-L-Lys-D-Ala-D-Ala) + di-trans,poly-cis-Undecaprenyl phosphate <=> UMP + MurAc(oyl-L-Ala-D-gamma-Glu-L-Lys-D-Ala-D-Ala)-diphospho-undecaprenol (R05629, EC 2.7.8.13). Catalysed by phospho-N-acetylmuramoyl-pentapeptide-transferase: IM738_17885.
* Carbamate <=> Carbamoyl phosphate. ATP + Carbamate <=> ADP + Carbamoyl phosphate (R01395, EC 6.3.5.5). Catalysed by carbamoyl-phosphate synthase large subunit: carB.
* Aminoacetone <=> Methylglyoxal. Aminoacetone + H2O + Oxygen <=> Methylglyoxal + Ammonia + Hydrogen peroxide (R02529, EC 1.4.3.21). Catalysed by primary-amine oxidase: tynA.
* Acyl-[acyl-carrier protein] + Malonyl-[acyl-carrier protein] <=> 3-Oxoacyl-[acyl-carrier protein] + CO2 + Acyl-carrier protein (R02768, EC 2.3.1.179). Catalysed by 3-oxoacyl-[acyl-carrier-protein] synthase II: fabF.

Other genes on the map:
* atpE (IM738_23080): F-type H+-transporting ATPase subunit c [K02110]
* atpD (IM738_23105): F-type H+/Na+-transporting ATPase subunit beta [K02112; EC 7.1.2.2, 7.2.2.1]

Name of this pathway: Metabolic pathways - Hydrogenophaga sp. SL48
KEGG pathway hyx01100
Class: Pathway map

Modules complete in this genome:
* De novo purine biosynthesis, PRPP + glutamine => IMP (M00048)
* NADH:quinone oxidoreductase, prokaryotes (M00144)
* Citrate cycle, first carbon oxidation, oxaloacetate => 2-oxoglutarate (M00010)
* Assimilatory nitrate reduction, nitrate => ammonia (M00531)
* Isoleucine biosynthesis, threonine => 2-oxobutanoate => isoleucine (M00570)
* F-type ATPase, prokaryotes and chloroplasts (M00157)
* beta-Oxidation (M00087)
* UDP-GlcNAc biosynthesis, prokaryotes, Fru-6P => UDP-GlcNAc (M00909)
* UDP-MurNAc biosynthesis, Fru-6P => UDP-MurNAc (M00995)
